One subsystem of The Consensus Genome-Scale Metabolic Model of Yeast (hongzhonglu/digital_cell_course), a genome-scale metabolic model of Saccharomyces cerevisiae S288C: 152 reactions and 15 genes.

reaction | equation | compartment | EC | gene rule | PMID
4PP-IP5 depyrophosphorylation to IP6 | 4-diphospho-1D-myo-inositol pentakisphosphate + H2O -> H+ + myo-inositol hexakisphosphate + phosphate | cytoplasm | 2.7.4.21, 2.7.4.24, 3.6.1.52, 3.6.1.60 | VIP1 or DDP1 | 17412958
5-diphosphoinositol-1,2,3,4,6-pentakisphosphate diphosphohydrolase | 5-diphospho-1D-myo-inositol pentakisphosphate + H2O -> H+ + myo-inositol hexakisphosphate + phosphate | cytoplasm | 3.6.1.52, 3.6.1.60 | DDP1 | 10419486
5PP-IP5 pyrophosphorylation to 4,5-PP2-IP4 | 5-diphospho-1D-myo-inositol pentakisphosphate + 2 H+ + phosphate <-> 4,5-bis(diphospho)-1D-myo-inositol tetrakisphosphate + H2O | cytoplasm | 2.7.4.21, 2.7.4.24 | VIP1 | 17412958
5PP-IP5 pyrophosphorylation to 5,6-PP2-IP4 | 5-diphospho-1D-myo-inositol pentakisphosphate + 2 H+ + phosphate <-> 5,6-bis(diphospho)-1D-myo-inositol tetrakisphosphate + H2O | cytoplasm | 2.7.4.21, 2.7.4.24 | VIP1 | 17412958
diphosphoinositol-1,3,4,6-tetrakisphosphate diphosphohydrolase | 5,6-bis(diphospho)-1D-myo-inositol tetrakisphosphate + 3 H2O -> 3 H+ + myo-inositol 1,3,4,5,6-pentakisphosphate + 3 phosphate | cytoplasm | 3.6.1.52, 3.6.1.60 | DDP1 | 10419486
6PP-IP5 depyrophosphorylation to IP6 | 6-diphospho-1D-myo-inositol pentakisphosphate + H2O -> H+ + myo-inositol hexakisphosphate + phosphate | cytoplasm | 2.7.4.21, 2.7.4.24, 3.6.1.52, 3.6.1.60 | VIP1 or DDP1 | 17412958
myo-inositol-1-phosphate synthase | D-glucose 6-phosphate -> 1D-myo-inositol 1-phosphate | cytoplasm | 5.5.1.4 | INO1 | -
myo-inositol 1-phosphatase | 1D-myo-inositol 1-phosphate + H2O -> myo-inositol + phosphate | cytoplasm | 3.1.3.25 | INM2 or INM1 | 10844654
PI synthase (1-16:0, 2-16:1), ER membrane | CDP-diacylglycerol (1-16:0, 2-16:1) + myo-inositol -> 2 H+ + CMP + 1-phosphatidyl-1D-myo-inositol (1-16:0, 2-16:1) | endoplasmic reticulum membrane | 2.7.8.11 | PIS1 | 22345606
PI synthase (1-16:1, 2-16:1), ER membrane | CDP-diacylglycerol (1-16:1, 2-16:1) + myo-inositol -> 2 H+ + CMP + 1-phosphatidyl-1D-myo-inositol (1-16:1, 2-16:1) | endoplasmic reticulum membrane | 2.7.8.11 | PIS1 | 22345606
PI synthase (1-18:0, 2-16:1), ER membrane | CDP-diacylglycerol (1-18:0, 2-16:1) + myo-inositol -> 2 H+ + CMP + 1-phosphatidyl-1D-myo-inositol (1-18:0, 2-16:1) | endoplasmic reticulum membrane | 2.7.8.11 | PIS1 | 22345606
PI synthase (1-18:1, 2-16:1), ER membrane | CDP-diacylglycerol (1-18:1, 2-16:1) + myo-inositol -> 2 H+ + CMP + 1-phosphatidyl-1D-myo-inositol (1-18:1, 2-16:1) | endoplasmic reticulum membrane | 2.7.8.11 | PIS1 | 22345606
PI synthase (1-16:0, 2-18:1), ER membrane | CDP-diacylglycerol (1-16:0, 2-18:1) + myo-inositol -> 2 H+ + CMP + 1-phosphatidyl-1D-myo-inositol (1-16:0, 2-18:1) | endoplasmic reticulum membrane | 2.7.8.11 | PIS1 | 22345606
PI synthase (1-16:1, 2-18:1), ER membrane | CDP-diacylglycerol (1-16:1, 2-18:1) + myo-inositol -> 2 H+ + CMP + 1-phosphatidyl-1D-myo-inositol (1-16:1, 2-18:1) | endoplasmic reticulum membrane | 2.7.8.11 | PIS1 | 22345606
PI synthase (1-18:0, 2-18:1), ER membrane | CDP-diacylglycerol (1-18:0, 2-18:1) + myo-inositol -> 2 H+ + CMP + 1-phosphatidyl-1D-myo-inositol (1-18:0, 2-18:1) | endoplasmic reticulum membrane | 2.7.8.11 | PIS1 | 22345606
PI synthase (1-18:1, 2-18:1), ER membrane | CDP-diacylglycerol (1-18:1, 2-18:1) + myo-inositol -> 2 H+ + CMP + 1-phosphatidyl-1D-myo-inositol (1-18:1, 2-18:1) | endoplasmic reticulum membrane | 2.7.8.11 | PIS1 | 22345606
phosphatidylinositol 4-kinase (1-16:0, 2-16:1), vacuolar membrane | H+ + 1-phosphatidyl-1D-myo-inositol (1-16:0, 2-16:1) + ATP -> ADP + 1-phosphatidyl-1D-myo-inositol 4-phosphate (1-16:0, 2-16:1) | vacuolar membrane | 2.7.1.67 | LSB6 | 22345606
phosphatidylinositol 4-kinase (1-16:1, 2-16:1), vacuolar membrane | H+ + ATP + 1-phosphatidyl-1D-myo-inositol (1-16:1, 2-16:1) -> ADP + 1-phosphatidyl-1D-myo-inositol 4-phosphate (1-16:1, 2-16:1) | vacuolar membrane | 2.7.1.67 | LSB6 | 22345606
phosphatidylinositol 4-kinase (1-18:0, 2-16:1), vacuolar membrane | H+ + ATP + 1-phosphatidyl-1D-myo-inositol (1-18:0, 2-16:1) -> ADP + 1-phosphatidyl-1D-myo-inositol 4-phosphate (1-18:0, 2-16:1) | vacuolar membrane | 2.7.1.67 | LSB6 | 22345606
phosphatidylinositol 4-kinase (1-18:1, 2-16:1), vacuolar membrane | H+ + ATP + 1-phosphatidyl-1D-myo-inositol (1-18:1, 2-16:1) -> ADP + 1-phosphatidyl-1D-myo-inositol 4-phosphate (1-18:1, 2-16:1) | vacuolar membrane | 2.7.1.67 | LSB6 | 22345606
phosphatidylinositol 4-kinase (1-16:0, 2-18:1), vacuolar membrane | H+ + ATP + 1-phosphatidyl-1D-myo-inositol (1-16:0, 2-18:1) -> ADP + 1-phosphatidyl-1D-myo-inositol 4-phosphate (1-16:0, 2-18:1) | vacuolar membrane | 2.7.1.67 | LSB6 | 22345606
phosphatidylinositol 4-kinase (1-16:1, 2-18:1), vacuolar membrane | H+ + ATP + 1-phosphatidyl-1D-myo-inositol (1-16:1, 2-18:1) -> ADP + 1-phosphatidyl-1D-myo-inositol 4-phosphate (1-16:1, 2-18:1) | vacuolar membrane | 2.7.1.67 | LSB6 | 22345606
phosphatidylinositol 4-kinase (1-18:0, 2-18:1), vacuolar membrane | H+ + ATP + 1-phosphatidyl-1D-myo-inositol (1-18:0, 2-18:1) -> ADP + 1-phosphatidyl-1D-myo-inositol 4-phosphate (1-18:0, 2-18:1) | vacuolar membrane | 2.7.1.67 | LSB6 | 22345606
phosphatidylinositol 4-kinase (1-18:1, 2-18:1), vacuolar membrane | H+ + ATP + 1-phosphatidyl-1D-myo-inositol (1-18:1, 2-18:1) -> ADP + 1-phosphatidyl-1D-myo-inositol 4-phosphate (1-18:1, 2-18:1) | vacuolar membrane | 2.7.1.67 | LSB6 | 22345606
PI 4-P 5-kinase (1-16:0, 2-16:1), nucleus | ATP + H+ + 1-phosphatidyl-1D-myo-inositol 4-phosphate (1-16:0, 2-16:1) -> ADP + 1-phosphatidyl-1D-myo-inositol 4,5-bisphosphate (1-16:0, 2-16:1) | nucleus | 2.7.1.68 | MSS4 | 22345606
PI 4-P 5-kinase (1-16:1, 2-16:1), nucleus | ATP + H+ + 1-phosphatidyl-1D-myo-inositol 4-phosphate (1-16:1, 2-16:1) -> ADP + 1-phosphatidyl-1D-myo-inositol 4,5-bisphosphate (1-16:1, 2-16:1) | nucleus | 2.7.1.68 | MSS4 | 22345606
PI 4-P 5-kinase (1-18:0, 2-16:1), nucleus | ATP + H+ + 1-phosphatidyl-1D-myo-inositol 4-phosphate (1-18:0, 2-16:1) -> ADP + 1-phosphatidyl-1D-myo-inositol 4,5-bisphosphate (1-18:0, 2-16:1) | nucleus | 2.7.1.68 | MSS4 | 22345606
PI 4-P 5-kinase (1-18:1, 2-16:1), nucleus | ATP + H+ + 1-phosphatidyl-1D-myo-inositol 4-phosphate (1-18:1, 2-16:1) -> ADP + 1-phosphatidyl-1D-myo-inositol 4,5-bisphosphate (1-18:1, 2-16:1) | nucleus | 2.7.1.68 | MSS4 | 22345606
PI 4-P 5-kinase (1-16:0, 2-18:1), nucleus | ATP + H+ + 1-phosphatidyl-1D-myo-inositol 4-phosphate (1-16:0, 2-18:1) -> ADP + 1-phosphatidyl-1D-myo-inositol 4,5-bisphosphate (1-16:0, 2-18:1) | nucleus | 2.7.1.68 | MSS4 | 22345606
PI 4-P 5-kinase (1-16:1, 2-18:1), nucleus | ATP + H+ + 1-phosphatidyl-1D-myo-inositol 4-phosphate (1-16:1, 2-18:1) -> ADP + 1-phosphatidyl-1D-myo-inositol 4,5-bisphosphate (1-16:1, 2-18:1) | nucleus | 2.7.1.68 | MSS4 | 22345606
PI 4-P 5-kinase (1-18:0, 2-18:1), nucleus | ATP + H+ + 1-phosphatidyl-1D-myo-inositol 4-phosphate (1-18:0, 2-18:1) -> ADP + 1-phosphatidyl-1D-myo-inositol 4,5-bisphosphate (1-18:0, 2-18:1) | nucleus | 2.7.1.68 | MSS4 | 22345606
PI 4-P 5-kinase (1-18:1, 2-18:1), nucleus | ATP + H+ + 1-phosphatidyl-1D-myo-inositol 4-phosphate (1-18:1, 2-18:1) -> ADP + 1-phosphatidyl-1D-myo-inositol 4,5-bisphosphate (1-18:1, 2-18:1) | nucleus | 2.7.1.68 | MSS4 | 22345606
PI 3-P phosphatase (1-16:0, 2-16:1), ER membrane | H2O + 1-phosphatidyl-1D-myo-inositol 3-phosphate (1-16:0, 2-16:1) -> 2 H+ + phosphate + 1-phosphatidyl-1D-myo-inositol (1-16:0, 2-16:1) | endoplasmic reticulum membrane | 3.1.3.- | SAC1 | 22345606
PI 3-P phosphatase (1-16:1, 2-16:1), ER membrane | H2O + 1-phosphatidyl-1D-myo-inositol 3-phosphate (1-16:1, 2-16:1) -> 2 H+ + phosphate + 1-phosphatidyl-1D-myo-inositol (1-16:1, 2-16:1) | endoplasmic reticulum membrane | 3.1.3.- | SAC1 | 22345606
PI 3-P phosphatase (1-18:0, 2-16:1), ER membrane | H2O + 1-phosphatidyl-1D-myo-inositol 3-phosphate (1-18:0, 2-16:1) -> 2 H+ + phosphate + 1-phosphatidyl-1D-myo-inositol (1-18:0, 2-16:1) | endoplasmic reticulum membrane | 3.1.3.- | SAC1 | 22345606
PI 3-P phosphatase (1-18:1, 2-16:1), ER membrane | H2O + 1-phosphatidyl-1D-myo-inositol 3-phosphate (1-18:1, 2-16:1) -> 2 H+ + phosphate + 1-phosphatidyl-1D-myo-inositol (1-18:1, 2-16:1) | endoplasmic reticulum membrane | 3.1.3.- | SAC1 | 22345606
PI 3-P phosphatase (1-16:0, 2-18:1), ER membrane | H2O + 1-phosphatidyl-1D-myo-inositol 3-phosphate (1-16:0, 2-18:1) -> 2 H+ + phosphate + 1-phosphatidyl-1D-myo-inositol (1-16:0, 2-18:1) | endoplasmic reticulum membrane | 3.1.3.- | SAC1 | 22345606
PI 3-P phosphatase (1-16:1, 2-18:1), ER membrane | H2O + 1-phosphatidyl-1D-myo-inositol 3-phosphate (1-16:1, 2-18:1) -> 2 H+ + phosphate + 1-phosphatidyl-1D-myo-inositol (1-16:1, 2-18:1) | endoplasmic reticulum membrane | 3.1.3.- | SAC1 | 22345606
PI 3-P phosphatase (1-18:0, 2-18:1), ER membrane | H2O + 1-phosphatidyl-1D-myo-inositol 3-phosphate (1-18:0, 2-18:1) -> 2 H+ + phosphate + 1-phosphatidyl-1D-myo-inositol (1-18:0, 2-18:1) | endoplasmic reticulum membrane | 3.1.3.- | SAC1 | 22345606
PI 3-P phosphatase (1-18:1, 2-18:1), ER membrane | H2O + 1-phosphatidyl-1D-myo-inositol 3-phosphate (1-18:1, 2-18:1) -> 2 H+ + phosphate + 1-phosphatidyl-1D-myo-inositol (1-18:1, 2-18:1) | endoplasmic reticulum membrane | 3.1.3.- | SAC1 | 22345606
PI 3-P phosphatase (1-16:0, 2-16:1), Golgi membrane | H2O + 1-phosphatidyl-1D-myo-inositol 3-phosphate (1-16:0, 2-16:1) -> phosphate + 2 H+ + 1-phosphatidyl-1D-myo-inositol (1-16:0, 2-16:1) | Golgi membrane | 3.1.3.- | SAC1 | 22345606
PI 3-P phosphatase (1-16:1, 2-16:1), Golgi membrane | H2O + 1-phosphatidyl-1D-myo-inositol 3-phosphate (1-16:1, 2-16:1) -> phosphate + 2 H+ + 1-phosphatidyl-1D-myo-inositol (1-16:1, 2-16:1) | Golgi membrane | 3.1.3.- | SAC1 | 22345606
PI 3-P phosphatase (1-18:0, 2-16:1), Golgi membrane | H2O + 1-phosphatidyl-1D-myo-inositol 3-phosphate (1-18:0, 2-16:1) -> phosphate + 2 H+ + 1-phosphatidyl-1D-myo-inositol (1-18:0, 2-16:1) | Golgi membrane | 3.1.3.- | SAC1 | 22345606
PI 3-P phosphatase (1-18:1, 2-16:1), Golgi membrane | H2O + 1-phosphatidyl-1D-myo-inositol 3-phosphate (1-18:1, 2-16:1) -> phosphate + 2 H+ + 1-phosphatidyl-1D-myo-inositol (1-18:1, 2-16:1) | Golgi membrane | 3.1.3.- | SAC1 | 22345606
PI 3-P phosphatase (1-16:0, 2-18:1), Golgi membrane | H2O + 1-phosphatidyl-1D-myo-inositol 3-phosphate (1-16:0, 2-18:1) -> phosphate + 2 H+ + 1-phosphatidyl-1D-myo-inositol (1-16:0, 2-18:1) | Golgi membrane | 3.1.3.- | SAC1 | 22345606
PI 3-P phosphatase (1-16:1, 2-18:1), Golgi membrane | H2O + 1-phosphatidyl-1D-myo-inositol 3-phosphate (1-16:1, 2-18:1) -> phosphate + 2 H+ + 1-phosphatidyl-1D-myo-inositol (1-16:1, 2-18:1) | Golgi membrane | 3.1.3.- | SAC1 | 22345606
PI 3-P phosphatase (1-18:0, 2-18:1), Golgi membrane | H2O + 1-phosphatidyl-1D-myo-inositol 3-phosphate (1-18:0, 2-18:1) -> phosphate + 2 H+ + 1-phosphatidyl-1D-myo-inositol (1-18:0, 2-18:1) | Golgi membrane | 3.1.3.- | SAC1 | 22345606
PI 3-P phosphatase (1-18:1, 2-18:1), Golgi membrane | H2O + 1-phosphatidyl-1D-myo-inositol 3-phosphate (1-18:1, 2-18:1) -> phosphate + 2 H+ + 1-phosphatidyl-1D-myo-inositol (1-18:1, 2-18:1) | Golgi membrane | 3.1.3.- | SAC1 | 22345606
PI 4-P phosphatase (1-16:0, 2-16:1), Golgi membrane | H2O + 1-phosphatidyl-1D-myo-inositol 4-phosphate (1-16:0, 2-16:1) -> phosphate + 2 H+ + 1-phosphatidyl-1D-myo-inositol (1-16:0, 2-16:1) | Golgi membrane | 3.1.3.- | SAC1 | 22345606
PI 4-P phosphatase (1-16:1, 2-16:1), Golgi membrane | H2O + 1-phosphatidyl-1D-myo-inositol 4-phosphate (1-16:1, 2-16:1) -> phosphate + 2 H+ + 1-phosphatidyl-1D-myo-inositol (1-16:1, 2-16:1) | Golgi membrane | 3.1.3.- | SAC1 | 22345606
PI 4-P phosphatase (1-18:0, 2-16:1), Golgi membrane | H2O + 1-phosphatidyl-1D-myo-inositol 4-phosphate (1-18:0, 2-16:1) -> phosphate + 2 H+ + 1-phosphatidyl-1D-myo-inositol (1-18:0, 2-16:1) | Golgi membrane | 3.1.3.- | SAC1 | 22345606
PI 4-P phosphatase (1-18:1, 2-16:1), Golgi membrane | H2O + 1-phosphatidyl-1D-myo-inositol 4-phosphate (1-18:1, 2-16:1) -> phosphate + 2 H+ + 1-phosphatidyl-1D-myo-inositol (1-18:1, 2-16:1) | Golgi membrane | 3.1.3.- | SAC1 | 22345606
PI 4-P phosphatase (1-16:0, 2-18:1), Golgi membrane | H2O + 1-phosphatidyl-1D-myo-inositol 4-phosphate (1-16:0, 2-18:1) -> phosphate + 2 H+ + 1-phosphatidyl-1D-myo-inositol (1-16:0, 2-18:1) | Golgi membrane | 3.1.3.- | SAC1 | 22345606
PI 4-P phosphatase (1-16:1, 2-18:1), Golgi membrane | H2O + 1-phosphatidyl-1D-myo-inositol 4-phosphate (1-16:1, 2-18:1) -> phosphate + 2 H+ + 1-phosphatidyl-1D-myo-inositol (1-16:1, 2-18:1) | Golgi membrane | 3.1.3.- | SAC1 | 22345606
PI 4-P phosphatase (1-18:0, 2-18:1), Golgi membrane | H2O + 1-phosphatidyl-1D-myo-inositol 4-phosphate (1-18:0, 2-18:1) -> phosphate + 2 H+ + 1-phosphatidyl-1D-myo-inositol (1-18:0, 2-18:1) | Golgi membrane | 3.1.3.- | SAC1 | 22345606
PI 4-P phosphatase (1-18:1, 2-18:1), Golgi membrane | H2O + 1-phosphatidyl-1D-myo-inositol 4-phosphate (1-18:1, 2-18:1) -> phosphate + 2 H+ + 1-phosphatidyl-1D-myo-inositol (1-18:1, 2-18:1) | Golgi membrane | 3.1.3.- | SAC1 | 22345606
PI 3,5-P2 phosphatase (1-16:0, 2-16:1), cell envelope | H2O + 1-phosphatidyl-1D-myo-inositol 3,5-bisphosphate (1-16:0, 2-16:1) -> 2 H+ + 1-phosphatidyl-1D-myo-inositol 3-phosphate (1-16:0, 2-16:1) + phosphate | cell envelope | 3.1.3.-, 3.1.3.36 | INP52 or INP53 | 22345606
PI 3-P phosphatase (1-16:0, 2-16:1), cell envelope | H2O + 1-phosphatidyl-1D-myo-inositol 3-phosphate (1-16:0, 2-16:1) -> 2 H+ + 1-phosphatidyl-1D-myo-inositol (1-16:0, 2-16:1) + phosphate | cell envelope | 3.1.3.-, 3.1.3.36 | INP52 or INP53 | 22345606
phosphatidylinositol 4-kinase (1-16:0, 2-16:1), cell envelope | H+ + ATP + 1-phosphatidyl-1D-myo-inositol (1-16:0, 2-16:1) -> ADP + 1-phosphatidyl-1D-myo-inositol 4-phosphate (1-16:0, 2-16:1) | cell envelope | 2.7.1.67 | LSB6 or STT4 | 22345606
PI 4-P 5-kinase (1-16:0, 2-16:1), cell envelope | H+ + ATP + 1-phosphatidyl-1D-myo-inositol 4-phosphate (1-16:0, 2-16:1) -> ADP + 1-phosphatidyl-1D-myo-inositol 4,5-bisphosphate (1-16:0, 2-16:1) | cell envelope | 2.7.1.68 | MSS4 | 22345606
PI 4,5-P2 phosphatase (1-16:0, 2-16:1), cell envelope | 1-phosphatidyl-1D-myo-inositol 4,5-bisphosphate (1-16:0, 2-16:1) + H2O -> 2 H+ + 1-phosphatidyl-1D-myo-inositol 4-phosphate (1-16:0, 2-16:1) + phosphate | cell envelope | 3.1.3.-, 3.1.3.36 | INP51 or INP52 or INP53 | 22345606
PI 4-P phosphatase (1-16:0, 2-16:1), cell envelope | 1-phosphatidyl-1D-myo-inositol 4-phosphate (1-16:0, 2-16:1) + H2O -> 2 H+ + 1-phosphatidyl-1D-myo-inositol (1-16:0, 2-16:1) + phosphate | cell envelope | 3.1.3.-, 3.1.3.36 | INP52 or INP53 | 22345606
PI 3,5-P2 phosphatase (1-16:1, 2-16:1), cell envelope | H2O + 1-phosphatidyl-1D-myo-inositol 3,5-bisphosphate (1-16:1, 2-16:1) -> 2 H+ + phosphate + 1-phosphatidyl-1D-myo-inositol 3-phosphate (1-16:1, 2-16:1) | cell envelope | 3.1.3.-, 3.1.3.36 | INP52 or INP53 | 22345606
PI 3-P phosphatase (1-16:1, 2-16:1), cell envelope | H2O + 1-phosphatidyl-1D-myo-inositol 3-phosphate (1-16:1, 2-16:1) -> 2 H+ + 1-phosphatidyl-1D-myo-inositol (1-16:1, 2-16:1) + phosphate | cell envelope | 3.1.3.-, 3.1.3.36 | INP52 or INP53 | 22345606
phosphatidylinositol 4-kinase (1-16:1, 2-16:1), cell envelope | H+ + ATP + 1-phosphatidyl-1D-myo-inositol (1-16:1, 2-16:1) -> ADP + 1-phosphatidyl-1D-myo-inositol 4-phosphate (1-16:1, 2-16:1) | cell envelope | 2.7.1.67 | LSB6 or STT4 | 22345606
PI 4-P 5-kinase (1-16:1, 2-16:1), cell envelope | H+ + ATP + 1-phosphatidyl-1D-myo-inositol 4-phosphate (1-16:1, 2-16:1) -> ADP + 1-phosphatidyl-1D-myo-inositol 4,5-bisphosphate (1-16:1, 2-16:1) | cell envelope | 2.7.1.68 | MSS4 | 22345606
PI 4,5-P2 phosphatase (1-16:1, 2-16:1), cell envelope | 1-phosphatidyl-1D-myo-inositol 4,5-bisphosphate (1-16:1, 2-16:1) + H2O -> 2 H+ + 1-phosphatidyl-1D-myo-inositol 4-phosphate (1-16:1, 2-16:1) + phosphate | cell envelope | 3.1.3.-, 3.1.3.36 | INP51 or INP52 or INP53 | 22345606
PI 4-P phosphatase (1-16:1, 2-16:1), cell envelope | 1-phosphatidyl-1D-myo-inositol 4-phosphate (1-16:1, 2-16:1) + H2O -> 2 H+ + 1-phosphatidyl-1D-myo-inositol (1-16:1, 2-16:1) + phosphate | cell envelope | 3.1.3.-, 3.1.3.36 | INP52 or INP53 | 22345606
PI 3,5-P2 phosphatase (1-18:0, 2-16:1), cell envelope | H2O + 1-phosphatidyl-1D-myo-inositol 3,5-bisphosphate (1-18:0, 2-16:1) -> 2 H+ + phosphate + 1-phosphatidyl-1D-myo-inositol 3-phosphate (1-18:0, 2-16:1) | cell envelope | 3.1.3.-, 3.1.3.36 | INP52 or INP53 | 22345606
PI 3-P phosphatase (1-18:0, 2-16:1), cell envelope | H2O + 1-phosphatidyl-1D-myo-inositol 3-phosphate (1-18:0, 2-16:1) -> 2 H+ + 1-phosphatidyl-1D-myo-inositol (1-18:0, 2-16:1) + phosphate | cell envelope | 3.1.3.-, 3.1.3.36 | INP52 or INP53 | 22345606
phosphatidylinositol 4-kinase (1-18:0, 2-16:1), cell envelope | H+ + ATP + 1-phosphatidyl-1D-myo-inositol (1-18:0, 2-16:1) -> ADP + 1-phosphatidyl-1D-myo-inositol 4-phosphate (1-18:0, 2-16:1) | cell envelope | 2.7.1.67 | LSB6 or STT4 | 22345606
PI 4-P 5-kinase (1-18:0, 2-16:1), cell envelope | H+ + ATP + 1-phosphatidyl-1D-myo-inositol 4-phosphate (1-18:0, 2-16:1) -> ADP + 1-phosphatidyl-1D-myo-inositol 4,5-bisphosphate (1-18:0, 2-16:1) | cell envelope | 2.7.1.68 | MSS4 | 22345606
PI 4,5-P2 phosphatase (1-18:0, 2-16:1), cell envelope | 1-phosphatidyl-1D-myo-inositol 4,5-bisphosphate (1-18:0, 2-16:1) + H2O -> 2 H+ + 1-phosphatidyl-1D-myo-inositol 4-phosphate (1-18:0, 2-16:1) + phosphate | cell envelope | 3.1.3.-, 3.1.3.36 | INP51 or INP52 or INP53 | 22345606
PI 4-P phosphatase (1-18:0, 2-16:1), cell envelope | 1-phosphatidyl-1D-myo-inositol 4-phosphate (1-18:0, 2-16:1) + H2O -> 2 H+ + 1-phosphatidyl-1D-myo-inositol (1-18:0, 2-16:1) + phosphate | cell envelope | 3.1.3.-, 3.1.3.36 | INP52 or INP53 | 22345606
PI 3,5-P2 phosphatase (1-18:1, 2-16:1), cell envelope | H2O + 1-phosphatidyl-1D-myo-inositol 3,5-bisphosphate (1-18:1, 2-16:1) -> 2 H+ + phosphate + 1-phosphatidyl-1D-myo-inositol 3-phosphate (1-18:1, 2-16:1) | cell envelope | 3.1.3.-, 3.1.3.36 | INP52 or INP53 | 22345606
PI 3-P phosphatase (1-18:1, 2-16:1), cell envelope | H2O + 1-phosphatidyl-1D-myo-inositol 3-phosphate (1-18:1, 2-16:1) -> 2 H+ + 1-phosphatidyl-1D-myo-inositol (1-18:1, 2-16:1) + phosphate | cell envelope | 3.1.3.-, 3.1.3.36 | INP52 or INP53 | 22345606
phosphatidylinositol 4-kinase (1-18:1, 2-16:1), cell envelope | H+ + ATP + 1-phosphatidyl-1D-myo-inositol (1-18:1, 2-16:1) -> ADP + 1-phosphatidyl-1D-myo-inositol 4-phosphate (1-18:1, 2-16:1) | cell envelope | 2.7.1.67 | LSB6 or STT4 | 22345606
PI 4-P 5-kinase (1-18:1, 2-16:1), cell envelope | H+ + ATP + 1-phosphatidyl-1D-myo-inositol 4-phosphate (1-18:1, 2-16:1) -> ADP + 1-phosphatidyl-1D-myo-inositol 4,5-bisphosphate (1-18:1, 2-16:1) | cell envelope | 2.7.1.68 | MSS4 | 22345606
PI 4,5-P2 phosphatase (1-18:1, 2-16:1), cell envelope | 1-phosphatidyl-1D-myo-inositol 4,5-bisphosphate (1-18:1, 2-16:1) + H2O -> 2 H+ + 1-phosphatidyl-1D-myo-inositol 4-phosphate (1-18:1, 2-16:1) + phosphate | cell envelope | 3.1.3.-, 3.1.3.36 | INP51 or INP52 or INP53 | 22345606
PI 4-P phosphatase (1-18:1, 2-16:1), cell envelope | 1-phosphatidyl-1D-myo-inositol 4-phosphate (1-18:1, 2-16:1) + H2O -> 2 H+ + 1-phosphatidyl-1D-myo-inositol (1-18:1, 2-16:1) + phosphate | cell envelope | 3.1.3.-, 3.1.3.36 | INP52 or INP53 | 22345606
PI 3,5-P2 phosphatase (1-16:0, 2-18:1), cell envelope | H2O + 1-phosphatidyl-1D-myo-inositol 3,5-bisphosphate (1-16:0, 2-18:1) -> 2 H+ + phosphate + 1-phosphatidyl-1D-myo-inositol 3-phosphate (1-16:0, 2-18:1) | cell envelope | 3.1.3.-, 3.1.3.36 | INP52 or INP53 | 22345606
PI 3-P phosphatase (1-16:0, 2-18:1), cell envelope | H2O + 1-phosphatidyl-1D-myo-inositol 3-phosphate (1-16:0, 2-18:1) -> 2 H+ + 1-phosphatidyl-1D-myo-inositol (1-16:0, 2-18:1) + phosphate | cell envelope | 3.1.3.-, 3.1.3.36 | INP52 or INP53 | 22345606
phosphatidylinositol 4-kinase (1-16:0, 2-18:1), cell envelope | H+ + ATP + 1-phosphatidyl-1D-myo-inositol (1-16:0, 2-18:1) -> ADP + 1-phosphatidyl-1D-myo-inositol 4-phosphate (1-16:0, 2-18:1) | cell envelope | 2.7.1.67 | LSB6 or STT4 | 22345606
PI 4-P 5-kinase (1-16:0, 2-18:1), cell envelope | H+ + ATP + 1-phosphatidyl-1D-myo-inositol 4-phosphate (1-16:0, 2-18:1) -> ADP + 1-phosphatidyl-1D-myo-inositol 4,5-bisphosphate (1-16:0, 2-18:1) | cell envelope | 2.7.1.68 | MSS4 | 22345606
PI 4,5-P2 phosphatase (1-16:0, 2-18:1), cell envelope | 1-phosphatidyl-1D-myo-inositol 4,5-bisphosphate (1-16:0, 2-18:1) + H2O -> 2 H+ + 1-phosphatidyl-1D-myo-inositol 4-phosphate (1-16:0, 2-18:1) + phosphate | cell envelope | 3.1.3.-, 3.1.3.36 | INP51 or INP52 or INP53 | 22345606
PI 4-P phosphatase (1-16:0, 2-18:1), cell envelope | 1-phosphatidyl-1D-myo-inositol 4-phosphate (1-16:0, 2-18:1) + H2O -> 2 H+ + 1-phosphatidyl-1D-myo-inositol (1-16:0, 2-18:1) + phosphate | cell envelope | 3.1.3.-, 3.1.3.36 | INP52 or INP53 | 22345606
PI 3,5-P2 phosphatase (1-16:1, 2-18:1), cell envelope | H2O + 1-phosphatidyl-1D-myo-inositol 3,5-bisphosphate (1-16:1, 2-18:1) -> 2 H+ + phosphate + 1-phosphatidyl-1D-myo-inositol 3-phosphate (1-16:1, 2-18:1) | cell envelope | 3.1.3.-, 3.1.3.36 | INP52 or INP53 | 22345606
PI 3-P phosphatase (1-16:1, 2-18:1), cell envelope | H2O + 1-phosphatidyl-1D-myo-inositol 3-phosphate (1-16:1, 2-18:1) -> 2 H+ + 1-phosphatidyl-1D-myo-inositol (1-16:1, 2-18:1) + phosphate | cell envelope | 3.1.3.-, 3.1.3.36 | INP52 or INP53 | 22345606
phosphatidylinositol 4-kinase (1-16:1, 2-18:1), cell envelope | H+ + ATP + 1-phosphatidyl-1D-myo-inositol (1-16:1, 2-18:1) -> ADP + 1-phosphatidyl-1D-myo-inositol 4-phosphate (1-16:1, 2-18:1) | cell envelope | 2.7.1.67 | LSB6 or STT4 | 22345606
PI 4-P 5-kinase (1-16:1, 2-18:1), cell envelope | H+ + ATP + 1-phosphatidyl-1D-myo-inositol 4-phosphate (1-16:1, 2-18:1) -> ADP + 1-phosphatidyl-1D-myo-inositol 4,5-bisphosphate (1-16:1, 2-18:1) | cell envelope | 2.7.1.68 | MSS4 | 22345606
PI 4,5-P2 phosphatase (1-16:1, 2-18:1), cell envelope | 1-phosphatidyl-1D-myo-inositol 4,5-bisphosphate (1-16:1, 2-18:1) + H2O -> 2 H+ + 1-phosphatidyl-1D-myo-inositol 4-phosphate (1-16:1, 2-18:1) + phosphate | cell envelope | 3.1.3.-, 3.1.3.36 | INP51 or INP52 or INP53 | 22345606
PI 4-P phosphatase (1-16:1, 2-18:1), cell envelope | 1-phosphatidyl-1D-myo-inositol 4-phosphate (1-16:1, 2-18:1) + H2O -> 2 H+ + 1-phosphatidyl-1D-myo-inositol (1-16:1, 2-18:1) + phosphate | cell envelope | 3.1.3.-, 3.1.3.36 | INP52 or INP53 | 22345606
PI 3,5-P2 phosphatase (1-18:0, 2-18:1), cell envelope | H2O + 1-phosphatidyl-1D-myo-inositol 3,5-bisphosphate (1-18:0, 2-18:1) -> 2 H+ + phosphate + 1-phosphatidyl-1D-myo-inositol 3-phosphate (1-18:0, 2-18:1) | cell envelope | 3.1.3.-, 3.1.3.36 | INP52 or INP53 | 22345606
PI 3-P phosphatase (1-18:0, 2-18:1), cell envelope | H2O + 1-phosphatidyl-1D-myo-inositol 3-phosphate (1-18:0, 2-18:1) -> 2 H+ + 1-phosphatidyl-1D-myo-inositol (1-18:0, 2-18:1) + phosphate | cell envelope | 3.1.3.-, 3.1.3.36 | INP52 or INP53 | 22345606
phosphatidylinositol 4-kinase (1-18:0, 2-18:1), cell envelope | H+ + ATP + 1-phosphatidyl-1D-myo-inositol (1-18:0, 2-18:1) -> ADP + 1-phosphatidyl-1D-myo-inositol 4-phosphate (1-18:0, 2-18:1) | cell envelope | 2.7.1.67 | LSB6 or STT4 | 22345606
PI 4-P 5-kinase (1-18:0, 2-18:1), cell envelope | H+ + ATP + 1-phosphatidyl-1D-myo-inositol 4-phosphate (1-18:0, 2-18:1) -> ADP + 1-phosphatidyl-1D-myo-inositol 4,5-bisphosphate (1-18:0, 2-18:1) | cell envelope | 2.7.1.68 | MSS4 | 22345606
PI 4,5-P2 phosphatase (1-18:0, 2-18:1), cell envelope | 1-phosphatidyl-1D-myo-inositol 4,5-bisphosphate (1-18:0, 2-18:1) + H2O -> 2 H+ + 1-phosphatidyl-1D-myo-inositol 4-phosphate (1-18:0, 2-18:1) + phosphate | cell envelope | 3.1.3.-, 3.1.3.36 | INP51 or INP52 or INP53 | 22345606
PI 4-P phosphatase (1-18:0, 2-18:1), cell envelope | 1-phosphatidyl-1D-myo-inositol 4-phosphate (1-18:0, 2-18:1) + H2O -> 2 H+ + 1-phosphatidyl-1D-myo-inositol (1-18:0, 2-18:1) + phosphate | cell envelope | 3.1.3.-, 3.1.3.36 | INP52 or INP53 | 22345606
PI 3,5-P2 phosphatase (1-18:1, 2-18:1), cell envelope | H2O + 1-phosphatidyl-1D-myo-inositol 3,5-bisphosphate (1-18:1, 2-18:1) -> 2 H+ + phosphate + 1-phosphatidyl-1D-myo-inositol 3-phosphate (1-18:1, 2-18:1) | cell envelope | 3.1.3.-, 3.1.3.36 | INP52 or INP53 | 22345606
PI 3-P phosphatase (1-18:1, 2-18:1), cell envelope | H2O + 1-phosphatidyl-1D-myo-inositol 3-phosphate (1-18:1, 2-18:1) -> 2 H+ + 1-phosphatidyl-1D-myo-inositol (1-18:1, 2-18:1) + phosphate | cell envelope | 3.1.3.-, 3.1.3.36 | INP52 or INP53 | 22345606
phosphatidylinositol 4-kinase (1-18:1, 2-18:1), cell envelope | H+ + ATP + 1-phosphatidyl-1D-myo-inositol (1-18:1, 2-18:1) -> ADP + 1-phosphatidyl-1D-myo-inositol 4-phosphate (1-18:1, 2-18:1) | cell envelope | 2.7.1.67 | LSB6 or STT4 | 22345606
PI 4-P 5-kinase (1-18:1, 2-18:1), cell envelope | H+ + ATP + 1-phosphatidyl-1D-myo-inositol 4-phosphate (1-18:1, 2-18:1) -> ADP + 1-phosphatidyl-1D-myo-inositol 4,5-bisphosphate (1-18:1, 2-18:1) | cell envelope | 2.7.1.68 | MSS4 | 22345606
PI 4,5-P2 phosphatase (1-18:1, 2-18:1), cell envelope | 1-phosphatidyl-1D-myo-inositol 4,5-bisphosphate (1-18:1, 2-18:1) + H2O -> 2 H+ + 1-phosphatidyl-1D-myo-inositol 4-phosphate (1-18:1, 2-18:1) + phosphate | cell envelope | 3.1.3.-, 3.1.3.36 | INP51 or INP52 or INP53 | 22345606
PI 4-P phosphatase (1-18:1, 2-18:1), cell envelope | 1-phosphatidyl-1D-myo-inositol 4-phosphate (1-18:1, 2-18:1) + H2O -> 2 H+ + 1-phosphatidyl-1D-myo-inositol (1-18:1, 2-18:1) + phosphate | cell envelope | 3.1.3.-, 3.1.3.36 | INP52 or INP53 | 22345606
PI 3,5-P2 phosphatase (1-16:0, 2-16:1), cytoplasm | H2O + 1-phosphatidyl-1D-myo-inositol 3,5-bisphosphate (1-16:0, 2-16:1) -> 2 H+ + phosphate + 1-phosphatidyl-1D-myo-inositol 3-phosphate (1-16:0, 2-16:1) | cytoplasm | 3.1.3.-, 3.1.3.36 | INP52 or INP53 | 22345606
PI 3-P phosphatase (1-16:0, 2-16:1), cytoplasm | H2O + 1-phosphatidyl-1D-myo-inositol 3-phosphate (1-16:0, 2-16:1) -> 2 H+ + phosphate + 1-phosphatidyl-1D-myo-inositol (1-16:0, 2-16:1) | cytoplasm | 3.1.3.-, 3.1.3.36, 3.1.3.64 | YMR1 or INP52 or INP53 | 22345606
PI 3,5-P2 phosphatase (1-16:1, 2-16:1), cytoplasm | H2O + 1-phosphatidyl-1D-myo-inositol 3,5-bisphosphate (1-16:1, 2-16:1) -> 2 H+ + phosphate + 1-phosphatidyl-1D-myo-inositol 3-phosphate (1-16:1, 2-16:1) | cytoplasm | 3.1.3.-, 3.1.3.36 | INP52 or INP53 | 22345606
PI 3-P phosphatase (1-16:1, 2-16:1), cytoplasm | H2O + 1-phosphatidyl-1D-myo-inositol 3-phosphate (1-16:1, 2-16:1) -> 2 H+ + phosphate + 1-phosphatidyl-1D-myo-inositol (1-16:1, 2-16:1) | cytoplasm | 3.1.3.-, 3.1.3.36, 3.1.3.64 | YMR1 or INP52 or INP53 | 22345606
PI 3,5-P2 phosphatase (1-18:0, 2-16:1), cytoplasm | H2O + 1-phosphatidyl-1D-myo-inositol 3,5-bisphosphate (1-18:0, 2-16:1) -> 2 H+ + phosphate + 1-phosphatidyl-1D-myo-inositol 3-phosphate (1-18:0, 2-16:1) | cytoplasm | 3.1.3.-, 3.1.3.36 | INP52 or INP53 | 22345606
PI 3-P phosphatase (1-18:0, 2-16:1), cytoplasm | H2O + 1-phosphatidyl-1D-myo-inositol 3-phosphate (1-18:0, 2-16:1) -> 2 H+ + phosphate + 1-phosphatidyl-1D-myo-inositol (1-18:0, 2-16:1) | cytoplasm | 3.1.3.-, 3.1.3.36, 3.1.3.64 | YMR1 or INP52 or INP53 | 22345606
PI 3,5-P2 phosphatase (1-18:1, 2-16:1), cytoplasm | H2O + 1-phosphatidyl-1D-myo-inositol 3,5-bisphosphate (1-18:1, 2-16:1) -> 2 H+ + phosphate + 1-phosphatidyl-1D-myo-inositol 3-phosphate (1-18:1, 2-16:1) | cytoplasm | 3.1.3.-, 3.1.3.36 | INP52 or INP53 | 22345606
PI 3-P phosphatase (1-18:1, 2-16:1), cytoplasm | H2O + 1-phosphatidyl-1D-myo-inositol 3-phosphate (1-18:1, 2-16:1) -> 2 H+ + phosphate + 1-phosphatidyl-1D-myo-inositol (1-18:1, 2-16:1) | cytoplasm | 3.1.3.-, 3.1.3.36, 3.1.3.64 | YMR1 or INP52 or INP53 | 22345606
PI 3,5-P2 phosphatase (1-16:0, 2-18:1), cytoplasm | H2O + 1-phosphatidyl-1D-myo-inositol 3,5-bisphosphate (1-16:0, 2-18:1) -> 2 H+ + phosphate + 1-phosphatidyl-1D-myo-inositol 3-phosphate (1-16:0, 2-18:1) | cytoplasm | 3.1.3.-, 3.1.3.36 | INP52 or INP53 | 22345606
PI 3-P phosphatase (1-16:0, 2-18:1), cytoplasm | H2O + 1-phosphatidyl-1D-myo-inositol 3-phosphate (1-16:0, 2-18:1) -> 2 H+ + phosphate + 1-phosphatidyl-1D-myo-inositol (1-16:0, 2-18:1) | cytoplasm | 3.1.3.-, 3.1.3.36, 3.1.3.64 | YMR1 or INP52 or INP53 | 22345606
PI 3,5-P2 phosphatase (1-16:1, 2-18:1), cytoplasm | H2O + 1-phosphatidyl-1D-myo-inositol 3,5-bisphosphate (1-16:1, 2-18:1) -> 2 H+ + phosphate + 1-phosphatidyl-1D-myo-inositol 3-phosphate (1-16:1, 2-18:1) | cytoplasm | 3.1.3.-, 3.1.3.36 | INP52 or INP53 | 22345606
PI 3-P phosphatase (1-16:1, 2-18:1), cytoplasm | H2O + 1-phosphatidyl-1D-myo-inositol 3-phosphate (1-16:1, 2-18:1) -> 2 H+ + phosphate + 1-phosphatidyl-1D-myo-inositol (1-16:1, 2-18:1) | cytoplasm | 3.1.3.-, 3.1.3.36, 3.1.3.64 | YMR1 or INP52 or INP53 | 22345606
PI 3,5-P2 phosphatase (1-18:0, 2-18:1), cytoplasm | H2O + 1-phosphatidyl-1D-myo-inositol 3,5-bisphosphate (1-18:0, 2-18:1) -> 2 H+ + phosphate + 1-phosphatidyl-1D-myo-inositol 3-phosphate (1-18:0, 2-18:1) | cytoplasm | 3.1.3.-, 3.1.3.36 | INP52 or INP53 | 22345606
PI 3-P phosphatase (1-18:0, 2-18:1), cytoplasm | H2O + 1-phosphatidyl-1D-myo-inositol 3-phosphate (1-18:0, 2-18:1) -> 2 H+ + phosphate + 1-phosphatidyl-1D-myo-inositol (1-18:0, 2-18:1) | cytoplasm | 3.1.3.-, 3.1.3.36, 3.1.3.64 | YMR1 or INP52 or INP53 | 22345606
PI 3,5-P2 phosphatase (1-18:1, 2-18:1), cytoplasm | H2O + 1-phosphatidyl-1D-myo-inositol 3,5-bisphosphate (1-18:1, 2-18:1) -> 2 H+ + phosphate + 1-phosphatidyl-1D-myo-inositol 3-phosphate (1-18:1, 2-18:1) | cytoplasm | 3.1.3.-, 3.1.3.36 | INP52 or INP53 | 22345606
PI 3-P phosphatase (1-18:1, 2-18:1), cytoplasm | H2O + 1-phosphatidyl-1D-myo-inositol 3-phosphate (1-18:1, 2-18:1) -> 2 H+ + phosphate + 1-phosphatidyl-1D-myo-inositol (1-18:1, 2-18:1) | cytoplasm | 3.1.3.-, 3.1.3.36, 3.1.3.64 | YMR1 or INP52 or INP53 | 22345606
PI 4,5-P2 phosphatase (1-16:0, 2-16:1), cytoplasm | H2O + 1-phosphatidyl-1D-myo-inositol 4,5-bisphosphate (1-16:0, 2-16:1) -> 2 H+ + phosphate + 1-phosphatidyl-1D-myo-inositol 4-phosphate (1-16:0, 2-16:1) | cytoplasm | 3.1.3.-, 3.1.3.36 | INP51 or INP52 or INP53 | 22345606
PI 4-P phosphatase (1-16:0, 2-16:1), cytoplasm | H2O + 1-phosphatidyl-1D-myo-inositol 4-phosphate (1-16:0, 2-16:1) -> 2 H+ + phosphate + 1-phosphatidyl-1D-myo-inositol (1-16:0, 2-16:1) | cytoplasm | 3.1.3.-, 3.1.3.36 | INP52 or INP53 | 22345606
PI 4,5-P2 phosphatase (1-16:1, 2-16:1), cytoplasm | H2O + 1-phosphatidyl-1D-myo-inositol 4,5-bisphosphate (1-16:1, 2-16:1) -> 2 H+ + phosphate + 1-phosphatidyl-1D-myo-inositol 4-phosphate (1-16:1, 2-16:1) | cytoplasm | 3.1.3.-, 3.1.3.36 | INP51 or INP52 or INP53 | 22345606
PI 4-P phosphatase (1-16:1, 2-16:1), cytoplasm | H2O + 1-phosphatidyl-1D-myo-inositol 4-phosphate (1-16:1, 2-16:1) -> 2 H+ + phosphate + 1-phosphatidyl-1D-myo-inositol (1-16:1, 2-16:1) | cytoplasm | 3.1.3.-, 3.1.3.36 | INP52 or INP53 | 22345606
PI 4,5-P2 phosphatase (1-18:0, 2-16:1), cytoplasm | H2O + 1-phosphatidyl-1D-myo-inositol 4,5-bisphosphate (1-18:0, 2-16:1) -> 2 H+ + phosphate + 1-phosphatidyl-1D-myo-inositol 4-phosphate (1-18:0, 2-16:1) | cytoplasm | 3.1.3.-, 3.1.3.36 | INP51 or INP52 or INP53 | 22345606
PI 4-P phosphatase (1-18:0, 2-16:1), cytoplasm | H2O + 1-phosphatidyl-1D-myo-inositol 4-phosphate (1-18:0, 2-16:1) -> 2 H+ + phosphate + 1-phosphatidyl-1D-myo-inositol (1-18:0, 2-16:1) | cytoplasm | 3.1.3.-, 3.1.3.36 | INP52 or INP53 | 22345606
PI 4,5-P2 phosphatase (1-18:1, 2-16:1), cytoplasm | H2O + 1-phosphatidyl-1D-myo-inositol 4,5-bisphosphate (1-18:1, 2-16:1) -> 2 H+ + phosphate + 1-phosphatidyl-1D-myo-inositol 4-phosphate (1-18:1, 2-16:1) | cytoplasm | 3.1.3.-, 3.1.3.36 | INP51 or INP52 or INP53 | 22345606
PI 4-P phosphatase (1-18:1, 2-16:1), cytoplasm | H2O + 1-phosphatidyl-1D-myo-inositol 4-phosphate (1-18:1, 2-16:1) -> 2 H+ + phosphate + 1-phosphatidyl-1D-myo-inositol (1-18:1, 2-16:1) | cytoplasm | 3.1.3.-, 3.1.3.36 | INP52 or INP53 | 22345606
PI 4,5-P2 phosphatase (1-16:0, 2-18:1), cytoplasm | H2O + 1-phosphatidyl-1D-myo-inositol 4,5-bisphosphate (1-16:0, 2-18:1) -> 2 H+ + phosphate + 1-phosphatidyl-1D-myo-inositol 4-phosphate (1-16:0, 2-18:1) | cytoplasm | 3.1.3.-, 3.1.3.36 | INP51 or INP52 or INP53 | 22345606
PI 4-P phosphatase (1-16:0, 2-18:1), cytoplasm | H2O + 1-phosphatidyl-1D-myo-inositol 4-phosphate (1-16:0, 2-18:1) -> 2 H+ + phosphate + 1-phosphatidyl-1D-myo-inositol (1-16:0, 2-18:1) | cytoplasm | 3.1.3.-, 3.1.3.36 | INP52 or INP53 | 22345606
PI 4,5-P2 phosphatase (1-16:1, 2-18:1), cytoplasm | H2O + 1-phosphatidyl-1D-myo-inositol 4,5-bisphosphate (1-16:1, 2-18:1) -> 2 H+ + phosphate + 1-phosphatidyl-1D-myo-inositol 4-phosphate (1-16:1, 2-18:1) | cytoplasm | 3.1.3.-, 3.1.3.36 | INP51 or INP52 or INP53 | 22345606
PI 4-P phosphatase (1-16:1, 2-18:1), cytoplasm | H2O + 1-phosphatidyl-1D-myo-inositol 4-phosphate (1-16:1, 2-18:1) -> 2 H+ + phosphate + 1-phosphatidyl-1D-myo-inositol (1-16:1, 2-18:1) | cytoplasm | 3.1.3.-, 3.1.3.36 | INP52 or INP53 | 22345606
PI 4,5-P2 phosphatase (1-18:0, 2-18:1), cytoplasm | H2O + 1-phosphatidyl-1D-myo-inositol 4,5-bisphosphate (1-18:0, 2-18:1) -> 2 H+ + phosphate + 1-phosphatidyl-1D-myo-inositol 4-phosphate (1-18:0, 2-18:1) | cytoplasm | 3.1.3.-, 3.1.3.36 | INP51 or INP52 or INP53 | 22345606
PI 4-P phosphatase (1-18:0, 2-18:1), cytoplasm | H2O + 1-phosphatidyl-1D-myo-inositol 4-phosphate (1-18:0, 2-18:1) -> 2 H+ + phosphate + 1-phosphatidyl-1D-myo-inositol (1-18:0, 2-18:1) | cytoplasm | 3.1.3.-, 3.1.3.36 | INP52 or INP53 | 22345606
PI 4,5-P2 phosphatase (1-18:1, 2-18:1), cytoplasm | H2O + 1-phosphatidyl-1D-myo-inositol 4,5-bisphosphate (1-18:1, 2-18:1) -> 2 H+ + phosphate + 1-phosphatidyl-1D-myo-inositol 4-phosphate (1-18:1, 2-18:1) | cytoplasm | 3.1.3.-, 3.1.3.36 | INP51 or INP52 or INP53 | 22345606
PI 4-P phosphatase (1-18:1, 2-18:1), cytoplasm | H2O + 1-phosphatidyl-1D-myo-inositol 4-phosphate (1-18:1, 2-18:1) -> 2 H+ + phosphate + 1-phosphatidyl-1D-myo-inositol (1-18:1, 2-18:1) | cytoplasm | 3.1.3.-, 3.1.3.36 | INP52 or INP53 | 22345606
PI 4,5-P2 phosphatase (1-16:0, 2-16:1), ER membrane | H2O + 1-phosphatidyl-1D-myo-inositol 4,5-bisphosphate (1-16:0, 2-16:1) -> 2 H+ + phosphate + 1-phosphatidyl-1D-myo-inositol 4-phosphate (1-16:0, 2-16:1) | endoplasmic reticulum membrane | 3.1.3.36 | INP54 | 22345606
PI 4-P phosphatase (1-16:0, 2-16:1), ER membrane | H2O + 1-phosphatidyl-1D-myo-inositol 4-phosphate (1-16:0, 2-16:1) -> 2 H+ + phosphate + 1-phosphatidyl-1D-myo-inositol (1-16:0, 2-16:1) | endoplasmic reticulum membrane | 3.1.3.- | SAC1 | 22345606
PI 4,5-P2 phosphatase (1-16:1, 2-16:1), ER membrane | H2O + 1-phosphatidyl-1D-myo-inositol 4,5-bisphosphate (1-16:1, 2-16:1) -> 2 H+ + phosphate + 1-phosphatidyl-1D-myo-inositol 4-phosphate (1-16:1, 2-16:1) | endoplasmic reticulum membrane | 3.1.3.36 | INP54 | 22345606
PI 4-P phosphatase (1-16:1, 2-16:1), ER membrane | H2O + 1-phosphatidyl-1D-myo-inositol 4-phosphate (1-16:1, 2-16:1) -> 2 H+ + phosphate + 1-phosphatidyl-1D-myo-inositol (1-16:1, 2-16:1) | endoplasmic reticulum membrane | 3.1.3.- | SAC1 | 22345606
PI 4,5-P2 phosphatase (1-18:0, 2-16:1), ER membrane | H2O + 1-phosphatidyl-1D-myo-inositol 4,5-bisphosphate (1-18:0, 2-16:1) -> 2 H+ + phosphate + 1-phosphatidyl-1D-myo-inositol 4-phosphate (1-18:0, 2-16:1) | endoplasmic reticulum membrane | 3.1.3.36 | INP54 | 22345606
PI 4-P phosphatase (1-18:0, 2-16:1), ER membrane | H2O + 1-phosphatidyl-1D-myo-inositol 4-phosphate (1-18:0, 2-16:1) -> 2 H+ + phosphate + 1-phosphatidyl-1D-myo-inositol (1-18:0, 2-16:1) | endoplasmic reticulum membrane | 3.1.3.- | SAC1 | 22345606
PI 4,5-P2 phosphatase (1-18:1, 2-16:1), ER membrane | H2O + 1-phosphatidyl-1D-myo-inositol 4,5-bisphosphate (1-18:1, 2-16:1) -> 2 H+ + phosphate + 1-phosphatidyl-1D-myo-inositol 4-phosphate (1-18:1, 2-16:1) | endoplasmic reticulum membrane | 3.1.3.36 | INP54 | 22345606
PI 4-P phosphatase (1-18:1, 2-16:1), ER membrane | H2O + 1-phosphatidyl-1D-myo-inositol 4-phosphate (1-18:1, 2-16:1) -> 2 H+ + phosphate + 1-phosphatidyl-1D-myo-inositol (1-18:1, 2-16:1) | endoplasmic reticulum membrane | 3.1.3.- | SAC1 | 22345606
PI 4,5-P2 phosphatase (1-16:0, 2-18:1), ER membrane | H2O + 1-phosphatidyl-1D-myo-inositol 4,5-bisphosphate (1-16:0, 2-18:1) -> 2 H+ + phosphate + 1-phosphatidyl-1D-myo-inositol 4-phosphate (1-16:0, 2-18:1) | endoplasmic reticulum membrane | 3.1.3.36 | INP54 | 22345606
PI 4-P phosphatase (1-16:0, 2-18:1), ER membrane | H2O + 1-phosphatidyl-1D-myo-inositol 4-phosphate (1-16:0, 2-18:1) -> 2 H+ + phosphate + 1-phosphatidyl-1D-myo-inositol (1-16:0, 2-18:1) | endoplasmic reticulum membrane | 3.1.3.- | SAC1 | 22345606
PI 4,5-P2 phosphatase (1-16:1, 2-18:1), ER membrane | H2O + 1-phosphatidyl-1D-myo-inositol 4,5-bisphosphate (1-16:1, 2-18:1) -> 2 H+ + phosphate + 1-phosphatidyl-1D-myo-inositol 4-phosphate (1-16:1, 2-18:1) | endoplasmic reticulum membrane | 3.1.3.36 | INP54 | 22345606
PI 4-P phosphatase (1-16:1, 2-18:1), ER membrane | H2O + 1-phosphatidyl-1D-myo-inositol 4-phosphate (1-16:1, 2-18:1) -> 2 H+ + phosphate + 1-phosphatidyl-1D-myo-inositol (1-16:1, 2-18:1) | endoplasmic reticulum membrane | 3.1.3.- | SAC1 | 22345606
PI 4,5-P2 phosphatase (1-18:0, 2-18:1), ER membrane | H2O + 1-phosphatidyl-1D-myo-inositol 4,5-bisphosphate (1-18:0, 2-18:1) -> 2 H+ + phosphate + 1-phosphatidyl-1D-myo-inositol 4-phosphate (1-18:0, 2-18:1) | endoplasmic reticulum membrane | 3.1.3.36 | INP54 | 22345606
PI 4-P phosphatase (1-18:0, 2-18:1), ER membrane | H2O + 1-phosphatidyl-1D-myo-inositol 4-phosphate (1-18:0, 2-18:1) -> 2 H+ + phosphate + 1-phosphatidyl-1D-myo-inositol (1-18:0, 2-18:1) | endoplasmic reticulum membrane | 3.1.3.- | SAC1 | 22345606
PI 4,5-P2 phosphatase (1-18:1, 2-18:1), ER membrane | H2O + 1-phosphatidyl-1D-myo-inositol 4,5-bisphosphate (1-18:1, 2-18:1) -> 2 H+ + phosphate + 1-phosphatidyl-1D-myo-inositol 4-phosphate (1-18:1, 2-18:1) | endoplasmic reticulum membrane | 3.1.3.36 | INP54 | 22345606
PI 4-P phosphatase (1-18:1, 2-18:1), ER membrane | H2O + 1-phosphatidyl-1D-myo-inositol 4-phosphate (1-18:1, 2-18:1) -> 2 H+ + phosphate + 1-phosphatidyl-1D-myo-inositol (1-18:1, 2-18:1) | endoplasmic reticulum membrane | 3.1.3.- | SAC1 | 22345606

Subsystem: Inositol phosphate metabolism